CP032419 (sDiegoMart/coralme): Nucleotide Salvage Pathway
Organism: an organism or community that the file does not name
66 reactions and 39 genes.
The model file names no subsystems; reactions are grouped by the subsystem or pathway that their identifiers have in BiGG, VMH, KEGG or MetaCyc, so a group may be only a fragment of its pathway.

reaction | equation | compartment | EC | gene rule | PMID
ADNCYC: Adenylate cyclase | ATP => Diphosphate + CAMP | cytosol | 4.6.1.1 | G_PA14_69610 or G_PA14_22620 | -
PDE1: 3',5'-cyclic-nucleotide phosphodiesterase | H2O + CAMP => H+ + AMP | cytosol | 3.1.4.17, 3.1.4.53 | G_PA14_65690 | -
AMPN: AMP nucleosidase | H2O + AMP => Adenine + Alpha-D-Ribose 5-phosphate | cytosol | 3.2.2.4 | G_PA14_12490 | -
ADPT: Adenine phosphoribosyltransferase | Adenine + 5-Phospho-alpha-D-ribose 1-diphosphate => AMP + Diphosphate | cytosol | 2.4.2.7, 2.4.2.8 | G_PA14_44500 | -
PUNP1: Purine-nucleoside phosphorylase (Adenosine) | Phosphate + Adenosine <=> Adenine + Alpha-D-Ribose 1-phosphate | cytosol | 2.4.2.1 | G_PA14_44140 | -
PYNP2r: Pyrimidine-nucleoside phosphorylase (uracil) | Phosphate + Uridine <=> Uracil + Alpha-D-Ribose 1-phosphate | cytosol | 2.4.2.2, 2.4.2.3 | G_PA14_44140 | -
DURIPP: Deoxyuridine phosphorylase | Phosphate + Deoxyuridine <=> 2-Deoxy-D-ribose 1-phosphate + Uracil | cytosol | 2.4.2.4, 2.4.2.2, 2.4.2.3, 2.4.2.1 | G_PA14_44140 | -
UPPRT: Uracil phosphoribosyltransferase | 5-Phospho-alpha-D-ribose 1-diphosphate + Uracil => Diphosphate + UMP | cytosol | 2.4.2.9 | G_PA14_61470 or G_PA14_05270 | -
NTD2: 5'-nucleotidase (UMP) | H2O + UMP => Phosphate + Uridine | cytosol | 3.1.3.5 | G_PA14_17450 | -
UMPK: UMP kinase | ATP + UMP <=> ADP + UDP | cytosol | 2.7.4.14, 2.7.4.22, 2.7.4.4 | G_PA14_17080 | -
AP4AH: Ap4A hydrolase | H2O + P1,P4-Bis(5'-adenosyl) tetraphosphate => 2 ADP + 2 H+ | cytosol | 3.6.1.41 | G_PA14_07700 | -
ATPHs: ATP amine hydrolysis (spontaneous) | ATP + H2O + H+ => Ammonium + ITP | cytosol | 3.5.4.18, 3.5.4.17 | G_PA_s0001 | -
NTPP9: Nucleoside triphosphate pyrophosphorylase (itp) | H2O + ITP => H+ + Diphosphate + IMP | cytosol | 3.6.1.-, 3.6.1.8, 3.6.1.9, 3.6.1.66 | G_PA14_05050 | -
NTD11: 5'-nucleotidase (IMP) | H2O + IMP => Phosphate + Inosine | cytosol | 3.1.3.5, 3.1.3.99 | G_PA14_17450 | -
CBMD: Carbamate deaminase | 2 H+ + Carbamate => Ammonium + CO2 | cytosol | 4.2.1.104, 3.5.1.110 | G_PA_s0001 | -
CYTK1: Cytidylate kinase (CMP) | ATP + CMP <=> ADP + CDP | cytosol | 2.7.4.14, 2.7.4.25 | G_PA14_23320 | -
NDPK3: Nucleoside-diphosphate kinase (ATP:CDP) | ATP + CDP <=> ADP + CTP | cytosol | 2.7.4.6 | G_PA14_14820 | -
NTPP4: Nucleoside triphosphate pyrophosphorylase (ctp) | H2O + CTP => H+ + Diphosphate + CMP | cytosol | 3.6.1.65, 3.6.1.8, 3.6.1.9 | G_PA14_52160 | -
RNDR3: Ribonucleoside-diphosphate reductase (CDP) | Reduced thioredoxin + CDP => H2O + Oxidized thioredoxin + DCDP | cytosol | 1.17.4.1 | G_PA14_49470 and G_PA14_49460 and G_PA14_69200 | -
CYTK2: Cytidylate kinase (dCMP) | ATP + DCMP <=> ADP + DCDP | cytosol | 2.7.4.13, 2.7.4.14, 2.7.4.25 | G_PA14_23320 | -
NDPK7: Nucleoside-diphosphate kinase (ATP:dCDP) | ATP + DCDP <=> ADP + DCTP | cytosol | 2.7.4.6 | G_PA14_14820 | -
DCTPD: DCTP deaminase | H2O + H+ + DCTP => Ammonium + DUTP | cytosol | 3.5.4.13, 3.6.1.23 | G_PA14_19090 | -
DUTPDP: DUTP diphosphatase | H2O + DUTP => H+ + Diphosphate + DUMP | cytosol | 3.6.1.-, 3.6.1.23, 3.6.1.9 | G_PA14_70260 | -
NTD1: 5'-nucleotidase (dUMP) | H2O + DUMP => Phosphate + Deoxyuridine | cytosol | 3.1.3.5, 3.1.3.89 | G_PA14_17450 | -
TMDS: Thymidylate synthase | DUMP + 5,10-Methylenetetrahydrofolate => 7,8-Dihydrofolate + DTMP | cytosol | 2.1.1.45 | G_PA14_04480 | -
DTMPK: DTMP kinase | ATP + DTMP <=> ADP + DTDP | cytosol | 2.7.4.12, 2.7.4.13, 2.7.4.9 | G_PA14_25740 | -
NDPK4: Nucleoside-diphosphate kinase (ATP:dTDP) | ATP + DTDP <=> ADP + DTTP | cytosol | 2.7.4.6 | G_PA14_14820 | -
NTD5: 5'-nucleotidase (dTMP) | H2O + DTMP => Phosphate + Thymidine | cytosol | 3.1.3.35, 3.1.3.5, 3.1.3.89 | G_PA14_17450 | -
NDPK6: Nucleoside-diphosphate kinase (ATP:dUDP) | ATP + DUDP <=> ADP + DUTP | cytosol | 2.7.4.6 | G_PA14_14820 | -
DADK: Deoxyadenylate kinase | ATP + DAMP <=> ADP + DADP | cytosol | 2.7.4.11, 2.7.4.13, 2.7.4.3 | G_PA14_16700 | -
NDPK8: Nucleoside-diphosphate kinase (ATP:dADP) | ATP + DADP <=> ADP + DATP | cytosol | 2.7.4.6 | G_PA14_14820 | -
DGUNC: Diguanylate cyclase | 2 GTP => 2 Diphosphate + Cyclic diguanosine monophosphate | cytosol | 2.7.7.65 | G_PA14_56280 | -
GTPHs: GTP amine hydrolysis (spontaneous) | H2O + H+ + GTP => Ammonium + XTP | cytosol | - | G_PA_s0001 | -
NTPP11: Nucleoside triphosphate pyrophosphorylase (xtp) | H2O + XTP => H+ + Diphosphate + Xanthosine 5'-phosphate | cytosol | 3.6.1.-, 3.6.1.66 | G_PA14_05050 | -
NTD10: 5'-nucleotidase (XMP) | H2O + Xanthosine 5'-phosphate => Phosphate + Xanthosine | cytosol | 3.1.3.5 | G_PA14_17450 | -
GUACYC: Guanylate cyclase | GTP => Diphosphate + 3',5'-Cyclic GMP | cytosol | 4.6.1.1, 4.6.1.2, 2.7.7.65 | G_PA14_45930 | -
PDE4: 3',5'-cyclic-nucleotide phosphodiesterase | H2O + 3',5'-Cyclic GMP => H+ + GMP | cytosol | 3.1.4.35, 3.1.4.17 | G_PA14_56790 | -
GK1: Guanylate kinase (GMP:ATP) | ATP + GMP <=> ADP + GDP | cytosol | 2.7.4.8 | G_PA14_70440 | -
NTD9: 5'-nucleotidase (GMP) | H2O + GMP => Phosphate + Guanosine | cytosol | 3.1.3.5 | G_PA14_17450 | -
GUAD: Guanine deaminase | H2O + H+ + Guanine => Ammonium + Xanthine | cytosol | 3.5.4.3 | G_PA14_44770 | -
XAND: Xanthine dehydrogenase | H2O + NAD+ + Xanthine => H+ + NADH + Urate | cytosol | 1.17.1.4 | G_PA14_44740 and G_PA14_44710 and G_PA14_44760 | -
XPPT: Xanthine phosphoribosyltransferase | 5-Phospho-alpha-D-ribose 1-diphosphate + Xanthine => Diphosphate + Xanthosine 5'-phosphate | cytosol | 2.4.2.22, 2.4.2.8 | G_PA14_61460 or G_PA14_69940 | -
GUAPRT: Guanine phosphoribosyltransferase | 5-Phospho-alpha-D-ribose 1-diphosphate + Guanine => Diphosphate + GMP | cytosol | 2.4.2.22, 2.4.2.7, 2.4.2.8 | G_PA14_61460 | -
HXAND: Hypoxanthine dehydrogenase | H2O + NAD+ + Hypoxanthine => H+ + NADH + Xanthine | cytosol | 1.17.1.4 | G_PA14_44740 and G_PA14_44710 and G_PA14_44760 | -
HXPRT: Hypoxanthine phosphoribosyltransferase (Hypoxanthine) | 5-Phospho-alpha-D-ribose 1-diphosphate + Hypoxanthine => Diphosphate + IMP | cytosol | 2.4.2.8 | G_PA14_61460 | -
NDPK1: Nucleoside-diphosphate kinase (ATP:GDP) | ATP + GDP <=> ADP + GTP | cytosol | 2.7.4.6 | G_PA14_14820 | -
NDPK2: Nucleoside-diphosphate kinase (ATP:UDP) | ATP + UDP <=> ADP + UTP | cytosol | 2.7.4.6 | G_PA14_14820 | -
NTPP8: Nucleoside triphosphate pyrophosphorylase (utp) | H2O + UTP => H+ + Diphosphate + UMP | cytosol | 3.6.1.8, 3.6.1.9 | G_PA14_52160 or G_PA14_58110 | -
NNATr: Nicotinate-nucleotide adenylyltransferase | ATP + H+ + Nicotinate D-ribonucleotide <=> Diphosphate + Deamino-NAD+ | cytosol | 2.7.7.1, 2.7.7.18 | G_PA14_12020 | -
NTD3: 5'-nucleotidase (dCMP) | H2O + DCMP => Phosphate + Deoxycytidine | cytosol | 3.1.3.5, 3.1.3.89 | G_PA14_17450 | -
NTD4: 5'-nucleotidase (CMP) | H2O + CMP => Phosphate + Cytidine | cytosol | 3.1.3.5, 3.1.3.91 | G_PA14_17450 | -
NTD6: 5'-nucleotidase (dAMP) | H2O + DAMP => Phosphate + Deoxyadenosine | cytosol | 3.1.3.5, 3.1.3.89 | G_PA14_17450 | -
DADA: Deoxyadenosine deaminase | H2O + H+ + Deoxyadenosine => Ammonium + Deoxyinosine | cytosol | 3.5.4.4 | G_PA14_01830 | -
NTD7: 5'-nucleotidase (AMP) | H2O + AMP => Phosphate + Adenosine | cytosol | 3.1.3.5 | G_PA14_17450 | -
ADA: Adenosine deaminase | H2O + H+ + Adenosine => Ammonium + Inosine | cytosol | 3.5.4.4 | G_PA14_01830 | -
NTPP6: Nucleoside triphosphate pyrophosphorylase (atp) | ATP + H2O => H+ + AMP + Diphosphate | cytosol | 3.6.1.8, 3.6.1.9 | G_PA14_52160 | -
POAACR: Peroxyaminoacrylate reductase | NADH + Peroxyaminoacrylate => H2O + NAD+ + 3-Aminoacrylate | cytosol | - | G_PA14_70480 | -
RNDR1: Ribonucleoside-diphosphate reductase (ADP) | ADP + Reduced thioredoxin => H2O + DADP + Oxidized thioredoxin | cytosol | 1.17.4.1 | G_PA14_49470 and G_PA14_49460 and G_PA14_69200 | -
RNDR2: Ribonucleoside-diphosphate reductase (GDP) | GDP + Reduced thioredoxin => H2O + DGDP + Oxidized thioredoxin | cytosol | 1.17.4.1 | G_PA14_49470 and G_PA14_49460 and G_PA14_69200 | -
DGK1: Deoxyguanylate kinase (dGMP:ATP) | ATP + DGMP <=> ADP + DGDP | cytosol | 2.7.4.12, 2.7.4.13, 2.7.4.8 | G_PA14_70440 | -
NDPK5: Nucleoside-diphosphate kinase (ATP:dGDP) | ATP + DGDP <=> ADP + DGTP | cytosol | 2.7.4.6 | G_PA14_14820 | -
NTPTP1: Nucleoside triphosphate tripolyhydrolase | H2O + DGTP => Inorganic triphosphate + Deoxyguanosine | cytosol | 3.1.5.1 | G_PA14_24730 | -
NTPP1: Nucleoside triphosphate pyrophosphorylase (dgtp) | H2O + DGTP => H+ + Diphosphate + DGMP | cytosol | 3.6.1.-, 3.6.1.19, 3.6.1.9, 3.6.1.8 | G_PA14_52160 | -
NTD8: 5'-nucleotidase (dGMP) | H2O + DGMP => Phosphate + Deoxyguanosine | cytosol | 3.1.3.5, 3.1.3.89 | G_PA14_17450 | -
RNDR4: Ribonucleoside-diphosphate reductase (UDP) | UDP + Reduced thioredoxin => H2O + Oxidized thioredoxin + DUDP | cytosol | 1.17.4.1 | G_PA14_49470 and G_PA14_49460 and G_PA14_69200 | -
NTPP2: Nucleoside triphosphate pyrophosphorylase (gtp) | H2O + GTP => H+ + Diphosphate + GMP | cytosol | 3.6.1.-, 3.6.1.8, 3.6.1.9 | G_PA14_52160 | -

Genes: G_PA14_01830, G_PA14_69610, G_PA14_22620, G_PA14_44500, G_PA14_12490, G_PA14_07700, G_PA_s0001, G_PA14_23320, G_PA14_16700, G_PA14_19090, G_PA14_70440, G_PA14_56280, G_PA14_25740, G_PA14_44140, G_PA14_70260, G_PA14_45930, G_PA14_44770, G_PA14_61460, G_PA14_44740, G_PA14_44710, G_PA14_44760, G_PA14_14820, G_PA14_12020, G_PA14_17450, G_PA14_05050, G_PA14_52160, G_PA14_24730, G_PA14_65690, G_PA14_56790, G_PA14_70480, G_PA14_49470, G_PA14_49460, G_PA14_69200, G_PA14_04480, G_PA14_17080, G_PA14_69940, G_PA14_61470, G_PA14_05270, G_PA14_58110